Automatically generated from KEGG database (eljungqvist/eciGEL): Purine metabolism
Organism: an organism or community that the file does not name
139 reactions and 39 genes.

1. NGAM pseudoreaction (R00086), EC 3.6.1.3, 3.6.1.5, 3.6.1.8, 3.6.1.15
   H2O + ATP -> ADP + Orthophosphate + H+  (cytosol)
   Note: Included by getKEGGModelForOrganism (using HMMs)

2. ATP diphosphohydrolase (diphosphate-forming); (R00087), EC 3.6.1.8, 3.6.1.9
   H2O + ATP -> Diphosphate + AMP + H+  (cytosol)
   Genes: IB49_10460
   Note: Included by getKEGGModelForOrganism (using HMMs)

3. ATP:AMP phosphotransferase (R00127), EC 2.7.4.3
   ATP + AMP -> 2 ADP  (cytosol)
   Genes: IB49_10930
   Note: Included by getKEGGModelForOrganism (using HMMs)

4. ATP:AMP phosphotransferase (reversible) (R00127_REV), EC 2.7.4.3
   2 ADP -> ATP + AMP  (cytosol)
   Genes: IB49_10930
   Note: Included by getKEGGModelForOrganism (using HMMs)

5. adenosine 5'-monophosphate phosphohydrolase (R00183), EC 3.1.3.5
   H2O + AMP -> Orthophosphate + Adenosine  (cytosol)
   Genes: IB49_08200
   Note: Included by getKEGGModelForOrganism (using HMMs)

6. adenosine:phosphate alpha-D-ribosyltransferase (R01561_EXP_1), EC 2.4.2.1
   Orthophosphate + Adenosine -> Adenine + alpha-D-Ribose 1-phosphate  (cytosol)
   Genes: IB49_03365
   Note: Included by getKEGGModelForOrganism (using HMMs)

7. AMP:diphosphate phospho-D-ribosyltransferase (reversible) (R00190_REV_EXP_1), EC 2.4.2.7, 2.4.2.8
   5-Phospho-alpha-D-ribose 1-diphosphate + Adenine -> Diphosphate + AMP  (cytosol)
   Genes: IB49_04760
   Note: Included by getKEGGModelForOrganism (using HMMs)

8. AMP:diphosphate phospho-D-ribosyltransferase (reversible) (R00190_REV_EXP_2), EC 2.4.2.7, 2.4.2.8
   5-Phospho-alpha-D-ribose 1-diphosphate + Adenine -> Diphosphate + AMP  (cytosol)
   Genes: IB49_10525
   Note: Included by getKEGGModelForOrganism (using HMMs)

9. Adenine aminohydrolase (R01244_EXP_1), EC 3.5.4.2
   H2O + Adenine -> Ammonia + Hypoxanthine  (cytosol)
   Genes: IB49_11765
   Note: Included by getKEGGModelForOrganism (using HMMs)

10. IMP:diphosphate phospho-D-ribosyltransferase (R01132_EXP_1), EC 2.4.2.8
   5-Phospho-alpha-D-ribose 1-diphosphate + Hypoxanthine -> Diphosphate + IMP  (cytosol)
   Genes: IB49_10525
   Note: Included by getKEGGModelForOrganism (using HMMs)

11. inosine 5'-monophosphate phosphohydrolase (R01126), EC 3.1.3.5, 3.1.3.99
   H2O + IMP -> Orthophosphate + Inosine  (cytosol)
   Genes: IB49_08200
   Note: Included by getKEGGModelForOrganism (using HMMs)

12. inosine:phosphate alpha-D-ribosyltransferase (R01863_EXP_1), EC 2.4.2.1, 2.4.2.15
   Orthophosphate + Inosine -> Hypoxanthine + alpha-D-Ribose 1-phosphate  (cytosol)
   Genes: IB49_03365
   Note: Included by getKEGGModelForOrganism (using HMMs)

13. IMP:diphosphate phospho-D-ribosyltransferase (R01132_EXP_2), EC 2.4.2.8
   5-Phospho-alpha-D-ribose 1-diphosphate + Hypoxanthine -> Diphosphate + IMP  (cytosol)
   Genes: IB49_10520
   Note: Included by getKEGGModelForOrganism (using HMMs)

14. IMP 1,2-hydrolase (decyclizing) (R01127), EC 3.5.4.10
   H2O + IMP -> 1-(5'-Phosphoribosyl)-5-formamido-4-imidazolecarboxamide  (cytosol)
   Genes: IB49_11750
   Note: Included by getKEGGModelForOrganism (using HMMs)

15. IMP 1,2-hydrolase (decyclizing) (reversible) (R01127_REV), EC 3.5.4.10
   1-(5'-Phosphoribosyl)-5-formamido-4-imidazolecarboxamide -> H2O + IMP  (cytosol)
   Genes: IB49_11750
   Note: Included by getKEGGModelForOrganism (using HMMs)

16. IMP:NAD+ oxidoreductase (R01130), EC 1.1.1.205
   H2O + NAD+ + IMP -> NADH + H+ + Xanthosine 5'-phosphate  (cytosol)
   Genes: IB49_10215
   Note: Included by getKEGGModelForOrganism (using HMMs)

17. IMP:NAD+ oxidoreductase (reversible) (R01130_REV), EC 1.1.1.205
   NADH + H+ + Xanthosine 5'-phosphate -> H2O + NAD+ + IMP  (cytosol)
   Genes: IB49_10215
   Note: Included by getKEGGModelForOrganism (using HMMs)

18. Xanthosine-5'-phosphate:ammonia ligase (AMP-forming) (R01230), EC 6.3.5.2
   ATP + Ammonia + Xanthosine 5'-phosphate -> Diphosphate + AMP + H+ + GMP  (cytosol)
   Genes: IB49_11635
   Note: Included by getKEGGModelForOrganism (using HMMs)

19. ATP:GMP phosphotransferase (R00332), EC 2.7.4.8
   ATP + GMP -> ADP + GDP  (cytosol)
   Genes: IB49_16065
   Note: Included by getKEGGModelForOrganism (using HMMs)

20. guanosine 5'-monophosphate phosphohydrolase (R01227), EC 3.1.3.5
   H2O + GMP -> Orthophosphate + Guanosine  (cytosol)
   Genes: IB49_08200
   Note: Included by getKEGGModelForOrganism (using HMMs)

21. guanosine 5'-monophosphate phosphohydrolase (reversible) (R01227_REV), EC 3.1.3.5
   Orthophosphate + Guanosine -> H2O + GMP  (cytosol)
   Genes: IB49_08200
   Note: Included by getKEGGModelForOrganism (using HMMs)

22. guanosine:phosphate alpha-D-ribosyltransferase (R02147_EXP_1), EC 2.4.2.1, 2.4.2.15
   Orthophosphate + Guanosine -> Guanine + alpha-D-Ribose 1-phosphate  (cytosol)
   Genes: IB49_03365
   Note: Included by getKEGGModelForOrganism (using HMMs)

23. GMP:diphosphate 5-phospho-alpha-D-ribosyltransferase (R01229_EXP_1), EC 2.4.2.7, 2.4.2.8, 2.4.2.22
   5-Phospho-alpha-D-ribose 1-diphosphate + Guanine -> Diphosphate + GMP  (cytosol)
   Genes: IB49_04760
   Note: Included by getKEGGModelForOrganism (using HMMs)

24. GMP:diphosphate 5-phospho-alpha-D-ribosyltransferase (R01229_EXP_2), EC 2.4.2.7, 2.4.2.8, 2.4.2.22
   5-Phospho-alpha-D-ribose 1-diphosphate + Guanine -> Diphosphate + GMP  (cytosol)
   Genes: IB49_10525
   Note: Included by getKEGGModelForOrganism (using HMMs)

25. GMP:diphosphate 5-phospho-alpha-D-ribosyltransferase (R01229_EXP_3), EC 2.4.2.7, 2.4.2.8, 2.4.2.22
   5-Phospho-alpha-D-ribose 1-diphosphate + Guanine -> Diphosphate + GMP  (cytosol)
   Genes: IB49_10520
   Note: Included by getKEGGModelForOrganism (using HMMs)

26. Deoxyguanosine:orthophosphate ribosyltransferase (reversible) (R01969_REV_EXP_1), EC 2.4.2.1, 2.4.2.4
   Guanine + 2-Deoxy-D-ribose 1-phosphate -> Orthophosphate + Deoxyguanosine  (cytosol)
   Genes: IB49_03365
   Note: Included by getKEGGModelForOrganism (using HMMs)

27. Deoxyguanosine:orthophosphate ribosyltransferase (R01969_EXP_1), EC 2.4.2.1, 2.4.2.4
   Orthophosphate + Deoxyguanosine -> Guanine + 2-Deoxy-D-ribose 1-phosphate  (cytosol)
   Genes: IB49_03365
   Note: Included by getKEGGModelForOrganism (using HMMs)

28. Deoxyguanosine:orthophosphate ribosyltransferase (reversible) (R01969_REV_EXP_2), EC 2.4.2.1, 2.4.2.4
   Guanine + 2-Deoxy-D-ribose 1-phosphate -> Orthophosphate + Deoxyguanosine  (cytosol)
   Genes: IB49_18245
   Note: Included by getKEGGModelForOrganism (using HMMs)

29. Deoxyguanosine:orthophosphate ribosyltransferase (R01969_EXP_2), EC 2.4.2.1, 2.4.2.4
   Orthophosphate + Deoxyguanosine -> Guanine + 2-Deoxy-D-ribose 1-phosphate  (cytosol)
   Genes: IB49_18245
   Note: Included by getKEGGModelForOrganism (using HMMs)

30. guanosine:phosphate alpha-D-ribosyltransferase (reversible) (R02147_REV_EXP_1), EC 2.4.2.1, 2.4.2.15
   Guanine + alpha-D-Ribose 1-phosphate -> Orthophosphate + Guanosine  (cytosol)
   Genes: IB49_03365
   Note: Included by getKEGGModelForOrganism (using HMMs)

31. guanosine:phosphate alpha-D-ribosyltransferase (R02147_EXP_2), EC 2.4.2.1, 2.4.2.15
   Orthophosphate + Guanosine -> Guanine + alpha-D-Ribose 1-phosphate  (cytosol)
   Genes: IB49_18245
   Note: Included by getKEGGModelForOrganism (using HMMs)

32. guanosine:phosphate alpha-D-ribosyltransferase (reversible) (R02147_REV_EXP_2), EC 2.4.2.1, 2.4.2.15
   Guanine + alpha-D-Ribose 1-phosphate -> Orthophosphate + Guanosine  (cytosol)
   Genes: IB49_18245
   Note: Included by getKEGGModelForOrganism (using HMMs)

33. adenosine:phosphate alpha-D-ribosyltransferase (reversible) (R01561_REV_EXP_1), EC 2.4.2.1
   Adenine + alpha-D-Ribose 1-phosphate -> Orthophosphate + Adenosine  (cytosol)
   Genes: IB49_03365
   Note: Included by getKEGGModelForOrganism (using HMMs)

34. adenosine:phosphate alpha-D-ribosyltransferase (R01561_EXP_2), EC 2.4.2.1
   Orthophosphate + Adenosine -> Adenine + alpha-D-Ribose 1-phosphate  (cytosol)
   Genes: IB49_18245
   Note: Included by getKEGGModelForOrganism (using HMMs)

35. Adenine aminohydrolase (R01244_EXP_2), EC 3.5.4.2
   H2O + Adenine -> Ammonia + Hypoxanthine  (cytosol)
   Genes: IB49_02250
   Note: Included by getKEGGModelForOrganism (using HMMs)

36. hypoxanthine:NAD+ oxidoreductase (R01768), EC 1.17.1.4
   H2O + NAD+ + Hypoxanthine -> NADH + H+ + Xanthine  (cytosol)
   Genes: IB49_12410
   Note: Included by getKEGGModelForOrganism (using HMMs)

37. hypoxanthine:NAD+ oxidoreductase (reversible) (R01768_REV), EC 1.17.1.4
   NADH + H+ + Xanthine -> H2O + NAD+ + Hypoxanthine  (cytosol)
   Genes: IB49_12410
   Note: Included by getKEGGModelForOrganism (using HMMs)

38. inosine:phosphate alpha-D-ribosyltransferase (reversible) (R01863_REV_EXP_1), EC 2.4.2.1, 2.4.2.15
   Hypoxanthine + alpha-D-Ribose 1-phosphate -> Orthophosphate + Inosine  (cytosol)
   Genes: IB49_03365
   Note: Included by getKEGGModelForOrganism (using HMMs)

39. inosine:phosphate alpha-D-ribosyltransferase (R01863_EXP_2), EC 2.4.2.1, 2.4.2.15
   Orthophosphate + Inosine -> Hypoxanthine + alpha-D-Ribose 1-phosphate  (cytosol)
   Genes: IB49_18245
   Note: Included by getKEGGModelForOrganism (using HMMs)

40. inosine:phosphate alpha-D-ribosyltransferase (reversible) (R01863_REV_EXP_2), EC 2.4.2.1, 2.4.2.15
   Hypoxanthine + alpha-D-Ribose 1-phosphate -> Orthophosphate + Inosine  (cytosol)
   Genes: IB49_18245
   Note: Included by getKEGGModelForOrganism (using HMMs)

41. Deoxyinosine:orthophosphate ribosyltransferase (reversible) (R02748_REV_EXP_1), EC 2.4.2.1, 2.4.2.4
   Hypoxanthine + 2-Deoxy-D-ribose 1-phosphate -> Orthophosphate + Deoxyinosine  (cytosol)
   Genes: IB49_03365
   Note: Included by getKEGGModelForOrganism (using HMMs)

42. Deoxyinosine:orthophosphate ribosyltransferase (R02748_EXP_1), EC 2.4.2.1, 2.4.2.4
   Orthophosphate + Deoxyinosine -> Hypoxanthine + 2-Deoxy-D-ribose 1-phosphate  (cytosol)
   Genes: IB49_03365
   Note: Included by getKEGGModelForOrganism (using HMMs)

43. Deoxyinosine:orthophosphate ribosyltransferase (reversible) (R02748_REV_EXP_2), EC 2.4.2.1, 2.4.2.4
   Hypoxanthine + 2-Deoxy-D-ribose 1-phosphate -> Orthophosphate + Deoxyinosine  (cytosol)
   Genes: IB49_18245
   Note: Included by getKEGGModelForOrganism (using HMMs)

44. Deoxyinosine:orthophosphate ribosyltransferase (R02748_EXP_2), EC 2.4.2.1, 2.4.2.4
   Orthophosphate + Deoxyinosine -> Hypoxanthine + 2-Deoxy-D-ribose 1-phosphate  (cytosol)
   Genes: IB49_18245
   Note: Included by getKEGGModelForOrganism (using HMMs)

45. Deoxyadenosine:orthophosphate ribosyltransferase (reversible) (R02557_REV_EXP_1), EC 2.4.2.1
   Adenine + 2-Deoxy-D-ribose 1-phosphate -> Orthophosphate + Deoxyadenosine  (cytosol)
   Genes: IB49_03365
   Note: Included by getKEGGModelForOrganism (using HMMs)

46. Deoxyadenosine:orthophosphate ribosyltransferase (R02557_EXP_1), EC 2.4.2.1
   Orthophosphate + Deoxyadenosine -> Adenine + 2-Deoxy-D-ribose 1-phosphate  (cytosol)
   Genes: IB49_03365
   Note: Included by getKEGGModelForOrganism (using HMMs)

47. adenosine:phosphate alpha-D-ribosyltransferase (reversible) (R01561_REV_EXP_2), EC 2.4.2.1
   Adenine + alpha-D-Ribose 1-phosphate -> Orthophosphate + Adenosine  (cytosol)
   Genes: IB49_18245
   Note: Included by getKEGGModelForOrganism (using HMMs)

48. Deoxyadenosine:orthophosphate ribosyltransferase (reversible) (R02557_REV_EXP_2), EC 2.4.2.1
   Adenine + 2-Deoxy-D-ribose 1-phosphate -> Orthophosphate + Deoxyadenosine  (cytosol)
   Genes: IB49_18245
   Note: Included by getKEGGModelForOrganism (using HMMs)

49. Deoxyadenosine:orthophosphate ribosyltransferase (R02557_EXP_2), EC 2.4.2.1
   Orthophosphate + Deoxyadenosine -> Adenine + 2-Deoxy-D-ribose 1-phosphate  (cytosol)
   Genes: IB49_18245
   Note: Included by getKEGGModelForOrganism (using HMMs)

50. Xanthosine:orthophosphate ribosyltransferase (reversible) (R02297_REV_EXP_1), EC 2.4.2.1, 2.4.2.-
   Xanthine + alpha-D-Ribose 1-phosphate -> Orthophosphate + Xanthosine  (cytosol)
   Genes: IB49_03365
   Note: Included by getKEGGModelForOrganism (using HMMs)

51. Xanthosine:orthophosphate ribosyltransferase (R02297_EXP_1), EC 2.4.2.1, 2.4.2.-
   Orthophosphate + Xanthosine -> Xanthine + alpha-D-Ribose 1-phosphate  (cytosol)
   Genes: IB49_03365
   Note: Included by getKEGGModelForOrganism (using HMMs)

52. xanthine:NAD+ oxidoreductase (R02103), EC 1.17.1.4
   H2O + NAD+ + Xanthine -> NADH + H+ + Urate  (cytosol)
   Genes: IB49_12410
   Note: Included by getKEGGModelForOrganism (using HMMs)

53. XMP:pyrophosphate phosphoribosyltransferase (R02142_EXP_1), EC 2.4.2.8, 2.4.2.22
   5-Phospho-alpha-D-ribose 1-diphosphate + Xanthine -> Diphosphate + Xanthosine 5'-phosphate  (cytosol)
   Genes: IB49_10525
   Note: Included by getKEGGModelForOrganism (using HMMs)

54. Xanthosine-5'-phosphate:L-glutamine amido-ligase (AMP-forming) (R01231), EC 6.3.5.2
   H2O + ATP + L-Glutamine + Xanthosine 5'-phosphate -> Diphosphate + AMP + L-Glutamate + 2 H+ + GMP  (cytosol)
   Genes: IB49_11635
   Note: Included by getKEGGModelForOrganism (using HMMs)

55. 5'-Phosphoribosylformylglycinamide:L-glutamine amido-ligase (ADP-forming) (reversible) (R04463_REV_EXP_1), EC 6.3.5.3
   ADP + Orthophosphate + L-Glutamate + H+ + 2-(Formamido)-N1-(5'-phosphoribosyl)acetamidine -> H2O + ATP + L-Glutamine + 5'-Phosphoribosyl-N-formylglycinamide  (cytosol)
   Genes: IB49_11730
   Note: Included by getKEGGModelForOrganism (using HMMs)

56. 5'-Phosphoribosylformylglycinamide:L-glutamine amido-ligase (ADP-forming) (R04463_EXP_1), EC 6.3.5.3
   H2O + ATP + L-Glutamine + 5'-Phosphoribosyl-N-formylglycinamide -> ADP + Orthophosphate + L-Glutamate + H+ + 2-(Formamido)-N1-(5'-phosphoribosyl)acetamidine  (cytosol)
   Genes: IB49_11730
   Note: Included by getKEGGModelForOrganism (using HMMs)

57. 5'-Phosphoribosylformylglycinamide:L-glutamine amido-ligase (ADP-forming) (reversible) (R04463_REV_EXP_2), EC 6.3.5.3
   ADP + Orthophosphate + L-Glutamate + H+ + 2-(Formamido)-N1-(5'-phosphoribosyl)acetamidine -> H2O + ATP + L-Glutamine + 5'-Phosphoribosyl-N-formylglycinamide  (cytosol)
   Genes: IB49_11725
   Note: Included by getKEGGModelForOrganism (using HMMs)

58. 5'-Phosphoribosylformylglycinamide:L-glutamine amido-ligase (ADP-forming) (R04463_EXP_2), EC 6.3.5.3
   H2O + ATP + L-Glutamine + 5'-Phosphoribosyl-N-formylglycinamide -> ADP + Orthophosphate + L-Glutamate + H+ + 2-(Formamido)-N1-(5'-phosphoribosyl)acetamidine  (cytosol)
   Genes: IB49_11725
   Note: Included by getKEGGModelForOrganism (using HMMs)

59. 5'-Phosphoribosylformylglycinamide:L-glutamine amido-ligase (ADP-forming) (reversible) (R04463_REV_EXP_3), EC 6.3.5.3
   ADP + Orthophosphate + L-Glutamate + H+ + 2-(Formamido)-N1-(5'-phosphoribosyl)acetamidine -> H2O + ATP + L-Glutamine + 5'-Phosphoribosyl-N-formylglycinamide  (cytosol)
   Genes: IB49_11720
   Note: Included by getKEGGModelForOrganism (using HMMs)

60. 5'-Phosphoribosylformylglycinamide:L-glutamine amido-ligase (ADP-forming) (R04463_EXP_3), EC 6.3.5.3
   H2O + ATP + L-Glutamine + 5'-Phosphoribosyl-N-formylglycinamide -> ADP + Orthophosphate + L-Glutamate + H+ + 2-(Formamido)-N1-(5'-phosphoribosyl)acetamidine  (cytosol)
   Genes: IB49_11720
   Note: Included by getKEGGModelForOrganism (using HMMs)

61. 2-(Formamido)-N1-(5-phosphoribosyl)acetamidine cyclo-ligase (ADP-forming) (R04208), EC 6.3.3.1
   ATP + 2-(Formamido)-N1-(5'-phosphoribosyl)acetamidine -> ADP + Orthophosphate + H+ + Aminoimidazole ribotide  (cytosol)
   Genes: IB49_11740
   Note: Included by getKEGGModelForOrganism (using HMMs)

62. 2-(Formamido)-N1-(5-phosphoribosyl)acetamidine cyclo-ligase (ADP-forming) (reversible) (R04208_REV), EC 6.3.3.1
   ADP + Orthophosphate + H+ + Aminoimidazole ribotide -> ATP + 2-(Formamido)-N1-(5'-phosphoribosyl)acetamidine  (cytosol)
   Genes: IB49_11740
   Note: Included by getKEGGModelForOrganism (using HMMs)

63. 5-amino-1-(5-phospho-D-ribosyl)imidazole:carbon-dioxide ligase (ADP-forming) (R07404), EC 6.3.4.18
   ATP + HCO3- + Aminoimidazole ribotide -> ADP + Orthophosphate + 2 H+ + 5-Carboxyamino-1-(5-phospho-D-ribosyl)imidazole  (cytosol)
   Genes: IB49_11705
   Note: Included by getKEGGModelForOrganism (using HMMs)

64. 5-carboxyamino-1-(5-phospho-D-ribosyl)imidazole carboxymutase (R07405), EC 5.4.99.18
   5-Carboxyamino-1-(5-phospho-D-ribosyl)imidazole -> 1-(5-Phospho-D-ribosyl)-5-amino-4-imidazolecarboxylate  (cytosol)
   Genes: IB49_11700
   Note: Included by getKEGGModelForOrganism (using HMMs)

65. 1-(5-Phosphoribosyl)-5-amino-4-carboxyimidazole:L-aspartate ligase (ADP-forming) (R04591), EC 6.3.2.6
   ATP + L-Aspartate + 1-(5-Phospho-D-ribosyl)-5-amino-4-imidazolecarboxylate -> ADP + Orthophosphate + H+ + 1-(5'-Phosphoribosyl)-5-amino-4-(N-succinocarboxamide)-imidazole  (cytosol)
   Genes: IB49_11715
   Note: Included by getKEGGModelForOrganism (using HMMs)

66. 1-(5'-Phosphoribosyl)-5-amino-4-(N-succinocarboxamide)-imidazole AMP-lyase (R04559), EC 4.3.2.2
   1-(5'-Phosphoribosyl)-5-amino-4-(N-succinocarboxamide)-imidazole -> Fumarate + 1-(5'-Phosphoribosyl)-5-amino-4-imidazolecarboxamide  (cytosol)
   Genes: IB49_11710
   Note: Included by getKEGGModelForOrganism (using HMMs)

67. 1-(5'-Phosphoribosyl)-5-amino-4-(N-succinocarboxamide)-imidazole AMP-lyase (reversible) (R04559_REV), EC 4.3.2.2
   Fumarate + 1-(5'-Phosphoribosyl)-5-amino-4-imidazolecarboxamide -> 1-(5'-Phosphoribosyl)-5-amino-4-(N-succinocarboxamide)-imidazole  (cytosol)
   Genes: IB49_11710
   Note: Included by getKEGGModelForOrganism (using HMMs)

68. 5-carboxyamino-1-(5-phospho-D-ribosyl)imidazole carboxymutase (reversible) (R07405_REV), EC 5.4.99.18
   1-(5-Phospho-D-ribosyl)-5-amino-4-imidazolecarboxylate -> 5-Carboxyamino-1-(5-phospho-D-ribosyl)imidazole  (cytosol)
   Genes: IB49_11700
   Note: Included by getKEGGModelForOrganism (using HMMs)

69. xanthosine 5'-phosphate phosphohydrolase (R02719), EC 3.1.3.5
   H2O + Xanthosine 5'-phosphate -> Orthophosphate + Xanthosine  (cytosol)
   Genes: IB49_08200
   Note: Included by getKEGGModelForOrganism (using HMMs)

70. Xanthosine:orthophosphate ribosyltransferase (R02297_EXP_2), EC 2.4.2.1, 2.4.2.-
   Orthophosphate + Xanthosine -> Xanthine + alpha-D-Ribose 1-phosphate  (cytosol)
   Genes: IB49_18245
   Note: Included by getKEGGModelForOrganism (using HMMs)

71. XMP:pyrophosphate phosphoribosyltransferase (R02142_EXP_2), EC 2.4.2.8, 2.4.2.22
   5-Phospho-alpha-D-ribose 1-diphosphate + Xanthine -> Diphosphate + Xanthosine 5'-phosphate  (cytosol)
   Genes: IB49_10520
   Note: Included by getKEGGModelForOrganism (using HMMs)

72. Xanthosine:orthophosphate ribosyltransferase (reversible) (R02297_REV_EXP_2), EC 2.4.2.1, 2.4.2.-
   Xanthine + alpha-D-Ribose 1-phosphate -> Orthophosphate + Xanthosine  (cytosol)
   Genes: IB49_18245
   Note: Included by getKEGGModelForOrganism (using HMMs)

73. AMP:diphosphate phospho-D-ribosyltransferase (R00190_EXP_1), EC 2.4.2.7, 2.4.2.8
   Diphosphate + AMP -> 5-Phospho-alpha-D-ribose 1-diphosphate + Adenine  (cytosol)
   Genes: IB49_04760
   Note: Included by getKEGGModelForOrganism (using HMMs)

74. 1-(5'-Phosphoribosyl)-5-amino-4-imidazolecarboxamide:pyrophosphate phosphoribosyltransferase (R04378), EC 2.4.2.7
   5-Phospho-alpha-D-ribose 1-diphosphate + 5-Amino-4-imidazolecarboxyamide -> Diphosphate + 1-(5'-Phosphoribosyl)-5-amino-4-imidazolecarboxamide  (cytosol)
   Genes: IB49_04760
   Note: Included by getKEGGModelForOrganism (using HMMs)

75. AMP:diphosphate phospho-D-ribosyltransferase (R00190_EXP_2), EC 2.4.2.7, 2.4.2.8
   Diphosphate + AMP -> 5-Phospho-alpha-D-ribose 1-diphosphate + Adenine  (cytosol)
   Genes: IB49_10525
   Note: Included by getKEGGModelForOrganism (using HMMs)

76. ATP:GDP phosphotransferase (R00330), EC 2.7.4.6
   ATP + GDP -> ADP + GTP  (cytosol)
   Genes: IB49_02820
   Note: Included by getKEGGModelForOrganism (using HMMs)

77. ATP:GDP phosphotransferase (reversible) (R00330_REV), EC 2.7.4.6
   ADP + GTP -> ATP + GDP  (cytosol)
   Genes: IB49_02820
   Note: Included by getKEGGModelForOrganism (using HMMs)

78. ATP:GMP phosphotransferase (reversible) (R00332_REV), EC 2.7.4.8
   ADP + GDP -> ATP + GMP  (cytosol)
   Genes: IB49_16065
   Note: Included by getKEGGModelForOrganism (using HMMs)

79. guanosine-3',5'-bis(diphosphate) 3'-diphosphohydrolase (R00336), EC 3.1.7.2
   H2O + Guanosine 3',5'-bis(diphosphate) -> Diphosphate + GDP + H+  (cytosol)
   Genes: IB49_04755
   Note: Included by getKEGGModelForOrganism (using HMMs)

80. GTP diphosphohydrolase (diphosphate-forming); (R00426_EXP_1), EC 3.6.1.8, 3.6.1.-
   H2O + GTP -> Diphosphate + H+ + GMP  (cytosol)
   Genes: IB49_05200
   Note: Included by getKEGGModelForOrganism (using HMMs)

81. GTP diphosphohydrolase (diphosphate-forming); (R00426_EXP_2), EC 3.6.1.8, 3.6.1.-
   H2O + GTP -> Diphosphate + H+ + GMP  (cytosol)
   Genes: IB49_10460
   Note: Included by getKEGGModelForOrganism (using HMMs)

82. ATP:GTP 3'-diphosphotransferase (R00429_EXP_1), EC 2.7.6.5
   ATP + GTP -> AMP + Guanosine 3'-diphosphate 5'-triphosphate  (cytosol)
   Genes: IB49_04755
   Note: Included by getKEGGModelForOrganism (using HMMs)

83. ATP:GTP 3'-diphosphotransferase (R00429_EXP_2), EC 2.7.6.5
   ATP + GTP -> AMP + Guanosine 3'-diphosphate 5'-triphosphate  (cytosol)
   Genes: IB49_14465
   Note: Included by getKEGGModelForOrganism (using HMMs)

84. ADP-ribose ribophosphohydrolase (R01054), EC 3.6.1.13, 3.6.1.21, 3.6.1.53, 3.6.1.-
   H2O + ADP-ribose -> AMP + 2 H+ + D-Ribose 5-phosphate  (cytosol)
   Genes: IB49_03400
   Note: Included by getKEGGModelForOrganism (using HMMs)

85. (S)-allantoin amidohydrolase (R02425), EC 3.5.2.5
   H2O + (S)-Allantoin -> H+ + Allantoate  (cytosol)
   Genes: IB49_15995
   Note: Included by getKEGGModelForOrganism (using HMMs)

86. allantoate amidinohydrolase (decarboxylating) (R02423), EC 3.5.3.9
   H2O + H+ + Allantoate -> CO2 + Ammonia + (S)-Ureidoglycine  (cytosol)
   Genes: IB49_08770
   Note: Included by getKEGGModelForOrganism (using HMMs)

87. allantoate amidinohydrolase (decarboxylating) (reversible) (R02423_REV), EC 3.5.3.9
   CO2 + Ammonia + (S)-Ureidoglycine -> H2O + H+ + Allantoate  (cytosol)
   Genes: IB49_08770
   Note: Included by getKEGGModelForOrganism (using HMMs)

88. XTP pyrophosphohydrolase; (R02720), EC 3.6.1.66, 3.6.1.-
   H2O + XTP -> Diphosphate + H+ + Xanthosine 5'-phosphate  (cytosol)
   Genes: IB49_05200
   Note: Included by getKEGGModelForOrganism (using HMMs)

89. 2',3'-Cyclic AMP 3'-nucleotidohydrolase (R03537_EXP_1), EC 3.1.4.16
   H2O + 2',3'-Cyclic AMP -> H+ + 3'-AMP  (cytosol)
   Genes: IB49_00850
   Note: Included by getKEGGModelForOrganism (using HMMs)

90. adenosine 3'-phosphate phosphohydrolase (R01562_EXP_1), EC 3.1.3.6
   H2O + 3'-AMP -> Orthophosphate + Adenosine  (cytosol)
   Genes: IB49_00850
   Note: Included by getKEGGModelForOrganism (using HMMs)

91. adenosine 3'-phosphate phosphohydrolase (R01562_EXP_2), EC 3.1.3.6
   H2O + 3'-AMP -> Orthophosphate + Adenosine  (cytosol)
   Genes: IB49_08200
   Note: Included by getKEGGModelForOrganism (using HMMs)

92. 2',3'-Cyclic AMP 3'-nucleotidohydrolase (R03537_EXP_2), EC 3.1.4.16
   H2O + 2',3'-Cyclic AMP -> H+ + 3'-AMP  (cytosol)
   Genes: IB49_08200
   Note: Included by getKEGGModelForOrganism (using HMMs)

93. 5-Phospho-D-ribosylamine:glycine ligase (ADP-forming) (R04144), EC 6.3.4.13
   ATP + Glycine + 5-Phosphoribosylamine -> ADP + Orthophosphate + H+ + 5'-Phosphoribosylglycinamide  (cytosol)
   Genes: IB49_11755
   Note: Included by getKEGGModelForOrganism (using HMMs)

94. 2',3'-Cyclic GMP 3'-nucleotidohydrolase (R05135_EXP_1), EC 3.1.4.16
   H2O + 2',3'-Cyclic GMP -> H+ + Guanosine 3'-phosphate  (cytosol)
   Genes: IB49_00850
   Note: Included by getKEGGModelForOrganism (using HMMs)

95. Guanosine 3'-phosphate phosphohydrolase (R02148_EXP_1), EC 3.1.3.6
   H2O + Guanosine 3'-phosphate -> Orthophosphate + Guanosine  (cytosol)
   Genes: IB49_00850
   Note: Included by getKEGGModelForOrganism (using HMMs)

96. Guanosine 3'-phosphate phosphohydrolase (R02148_EXP_2), EC 3.1.3.6
   H2O + Guanosine 3'-phosphate -> Orthophosphate + Guanosine  (cytosol)
   Genes: IB49_08200
   Note: Included by getKEGGModelForOrganism (using HMMs)

97. 2',3'-Cyclic GMP 3'-nucleotidohydrolase (R05135_EXP_2), EC 3.1.4.16
   H2O + 2',3'-Cyclic GMP -> H+ + Guanosine 3'-phosphate  (cytosol)
   Genes: IB49_08200
   Note: Included by getKEGGModelForOrganism (using HMMs)

98. Inosine 5'-triphosphate pyrophosphohydrolase (R00720_EXP_1), EC 3.6.1.8, 3.6.1.66, 3.6.1.-
   H2O + ITP -> Diphosphate + H+ + IMP  (cytosol)
   Genes: IB49_05200
   Note: Included by getKEGGModelForOrganism (using HMMs)

99. Inosine 5'-triphosphate pyrophosphohydrolase (R00720_EXP_2), EC 3.6.1.8, 3.6.1.66, 3.6.1.-
   H2O + ITP -> Diphosphate + H+ + IMP  (cytosol)
   Genes: IB49_10460
   Note: Included by getKEGGModelForOrganism (using HMMs)

100. ATP:IDP phosphotransferase (R00722), EC 2.7.4.6
   ATP + IDP -> ADP + ITP  (cytosol)
   Genes: IB49_02820
   Note: Included by getKEGGModelForOrganism (using HMMs)

101. ATP:IDP phosphotransferase (reversible) (R00722_REV), EC 2.7.4.6
   ADP + ITP -> ATP + IDP  (cytosol)
   Genes: IB49_02820
   Note: Included by getKEGGModelForOrganism (using HMMs)

102. (S)-ureidoglycolate urea-lyase (glyoxylate-forming) (R00776), EC 4.3.2.3
   (S)-Ureidoglycolate -> Glyoxylate + Urea  (cytosol)
   Genes: IB49_13750
   Note: Included by getKEGGModelForOrganism (using HMMs)

103. (S)-ureidoglycolate urea-lyase (glyoxylate-forming) (reversible) (R00776_REV), EC 4.3.2.3
   Glyoxylate + Urea -> (S)-Ureidoglycolate  (cytosol)
   Genes: IB49_13750
   Note: Included by getKEGGModelForOrganism (using HMMs)

104. (S)-ureidoglycolate:NAD+ oxidoreductase (R02935), EC 1.1.1.154, 1.1.1.350
   NAD+ + (S)-Ureidoglycolate -> NADH + H+ + Oxalureate  (cytosol)
   Genes: IB49_01645
   Note: Included by getKEGGModelForOrganism (using HMMs)

105. (S)-Ureidoglycolate:NADP+ oxidoreductase (R02936), EC 1.1.1.154
   NADP+ + (S)-Ureidoglycolate -> NADPH + H+ + Oxalureate  (cytosol)
   Genes: IB49_01645
   Note: Included by getKEGGModelForOrganism (using HMMs)

106. ATP:dADP phosphotransferase (R01137), EC 2.7.4.6
   ATP + dADP -> ADP + dATP  (cytosol)
   Genes: IB49_02820
   Note: Included by getKEGGModelForOrganism (using HMMs)

107. ATP:dADP phosphotransferase (reversible) (R01137_REV), EC 2.7.4.6
   ADP + dATP -> ATP + dADP  (cytosol)
   Genes: IB49_02820
   Note: Included by getKEGGModelForOrganism (using HMMs)

108. dATP:pyruvate 2-O-phosphotransferase (reversible) (R01138_REV), EC 2.7.1.40
   Phosphoenolpyruvate + H+ + dADP -> Pyruvate + dATP  (cytosol)
   Genes: IB49_05580
   Note: Included by getKEGGModelForOrganism (using HMMs)

109. dATP:pyruvate 2-O-phosphotransferase (R01138), EC 2.7.1.40
   Pyruvate + dATP -> Phosphoenolpyruvate + H+ + dADP  (cytosol)
   Genes: IB49_05580
   Note: Included by getKEGGModelForOrganism (using HMMs)

110. dGTP:pyruvate 2-O-phosphotransferase (reversible) (R01858_REV), EC 2.7.1.40
   Phosphoenolpyruvate + H+ + dGDP -> Pyruvate + dGTP  (cytosol)
   Genes: IB49_05580
   Note: Included by getKEGGModelForOrganism (using HMMs)

111. dGTP:pyruvate 2-O-phosphotransferase (R01858), EC 2.7.1.40
   Pyruvate + dGTP -> Phosphoenolpyruvate + H+ + dGDP  (cytosol)
   Genes: IB49_05580
   Note: Included by getKEGGModelForOrganism (using HMMs)

112. ATP:dGDP phosphotransferase (R01857), EC 2.7.4.6
   ATP + dGDP -> ADP + dGTP  (cytosol)
   Genes: IB49_02820
   Note: Included by getKEGGModelForOrganism (using HMMs)

113. 2'-Deoxyguanosine 5'-triphosphate diphosphohydrolase (R01855), EC 3.6.1.-
   H2O + dGTP -> Diphosphate + H+ + dGMP  (cytosol)
   Genes: IB49_05200
   Note: Included by getKEGGModelForOrganism (using HMMs)

114. 2'-deoxyguanosine 5'-monophosphate phosphohydrolase (R01968), EC 3.1.3.5, 3.1.3.89
   H2O + dGMP -> Orthophosphate + Deoxyguanosine  (cytosol)
   Genes: IB49_08200
   Note: Included by getKEGGModelForOrganism (using HMMs)

115. ATP:dGMP phosphotransferase (R02090), EC 2.7.4.8, 2.7.4.12
   ATP + dGMP -> ADP + dGDP  (cytosol)
   Genes: IB49_16065
   Note: Included by getKEGGModelForOrganism (using HMMs)

116. 2'-Deoxyguanosine 5'-diphosphate:oxidized-thioredoxin 2'-oxidoreductase (R02019_EXP_1), EC 1.17.4.1
   H2O + Thioredoxin disulfide + dGDP -> GDP + Thioredoxin  (cytosol)
   Genes: IB49_03900
   Note: Included by getKEGGModelForOrganism (using HMMs)

117. 2'-Deoxyadenosine 5'-diphosphate:oxidized-thioredoxin 2'-oxidoreductase (reversible) (R02017_REV_EXP_1), EC 1.17.4.1
   ADP + Thioredoxin -> H2O + dADP + Thioredoxin disulfide  (cytosol)
   Genes: IB49_03900
   Note: Included by getKEGGModelForOrganism (using HMMs)

118. ATP:dAMP phosphotransferase (reversible) (R01547_REV), EC 2.7.4.3, 2.7.4.11
   ADP + dADP -> ATP + dAMP  (cytosol)
   Genes: IB49_10930
   Note: Included by getKEGGModelForOrganism (using HMMs)

119. ATP:dAMP phosphotransferase (R01547), EC 2.7.4.3, 2.7.4.11
   ATP + dAMP -> ADP + dADP  (cytosol)
   Genes: IB49_10930
   Note: Included by getKEGGModelForOrganism (using HMMs)

120. 2'-Deoxyadenosine 5'-diphosphate:oxidized-thioredoxin 2'-oxidoreductase (R02017_EXP_1), EC 1.17.4.1
   H2O + dADP + Thioredoxin disulfide -> ADP + Thioredoxin  (cytosol)
   Genes: IB49_03900
   Note: Included by getKEGGModelForOrganism (using HMMs)

121. 2'-Deoxyadenosine 5'-diphosphate:oxidized-thioredoxin 2'-oxidoreductase (reversible) (R02017_REV_EXP_2), EC 1.17.4.1
   ADP + Thioredoxin -> H2O + dADP + Thioredoxin disulfide  (cytosol)
   Genes: IB49_14825
   Note: Included by getKEGGModelForOrganism (using HMMs)

122. 2'-Deoxyadenosine 5'-diphosphate:oxidized-thioredoxin 2'-oxidoreductase (R02017_EXP_2), EC 1.17.4.1
   H2O + dADP + Thioredoxin disulfide -> ADP + Thioredoxin  (cytosol)
   Genes: IB49_14825
   Note: Included by getKEGGModelForOrganism (using HMMs)

123. 2'-Deoxyadenosine 5'-diphosphate:oxidized-thioredoxin 2'-oxidoreductase (reversible) (R02017_REV_EXP_3), EC 1.17.4.1
   ADP + Thioredoxin -> H2O + dADP + Thioredoxin disulfide  (cytosol)
   Genes: IB49_14820
   Note: Included by getKEGGModelForOrganism (using HMMs)

124. 2'-Deoxyadenosine 5'-diphosphate:oxidized-thioredoxin 2'-oxidoreductase (R02017_EXP_3), EC 1.17.4.1
   H2O + dADP + Thioredoxin disulfide -> ADP + Thioredoxin  (cytosol)
   Genes: IB49_14820
   Note: Included by getKEGGModelForOrganism (using HMMs)

125. 2'-Deoxyadenosine 5'-diphosphate:oxidized-thioredoxin 2'-oxidoreductase (reversible) (R02017_REV_EXP_4), EC 1.17.4.1
   ADP + Thioredoxin -> H2O + dADP + Thioredoxin disulfide  (cytosol)
   Genes: IB49_05710
   Note: Included by getKEGGModelForOrganism (using HMMs)

126. 2'-Deoxyadenosine 5'-diphosphate:oxidized-thioredoxin 2'-oxidoreductase (R02017_EXP_4), EC 1.17.4.1
   H2O + dADP + Thioredoxin disulfide -> ADP + Thioredoxin  (cytosol)
   Genes: IB49_05710
   Note: Included by getKEGGModelForOrganism (using HMMs)

127. 2'-Deoxyguanosine 5'-diphosphate:oxidized-thioredoxin 2'-oxidoreductase (reversible) (R02019_REV_EXP_1), EC 1.17.4.1
   GDP + Thioredoxin -> H2O + Thioredoxin disulfide + dGDP  (cytosol)
   Genes: IB49_03900
   Note: Included by getKEGGModelForOrganism (using HMMs)

128. 2'-Deoxyguanosine 5'-diphosphate:oxidized-thioredoxin 2'-oxidoreductase (R02019_EXP_2), EC 1.17.4.1
   H2O + Thioredoxin disulfide + dGDP -> GDP + Thioredoxin  (cytosol)
   Genes: IB49_14825
   Note: Included by getKEGGModelForOrganism (using HMMs)

129. 2'-Deoxyguanosine 5'-diphosphate:oxidized-thioredoxin 2'-oxidoreductase (reversible) (R02019_REV_EXP_2), EC 1.17.4.1
   GDP + Thioredoxin -> H2O + Thioredoxin disulfide + dGDP  (cytosol)
   Genes: IB49_14825
   Note: Included by getKEGGModelForOrganism (using HMMs)

130. 2'-Deoxyguanosine 5'-diphosphate:oxidized-thioredoxin 2'-oxidoreductase (R02019_EXP_3), EC 1.17.4.1
   H2O + Thioredoxin disulfide + dGDP -> GDP + Thioredoxin  (cytosol)
   Genes: IB49_14820
   Note: Included by getKEGGModelForOrganism (using HMMs)

131. 2'-Deoxyguanosine 5'-diphosphate:oxidized-thioredoxin 2'-oxidoreductase (reversible) (R02019_REV_EXP_3), EC 1.17.4.1
   GDP + Thioredoxin -> H2O + Thioredoxin disulfide + dGDP  (cytosol)
   Genes: IB49_14820
   Note: Included by getKEGGModelForOrganism (using HMMs)

132. 2'-Deoxyguanosine 5'-diphosphate:oxidized-thioredoxin 2'-oxidoreductase (R02019_EXP_4), EC 1.17.4.1
   H2O + Thioredoxin disulfide + dGDP -> GDP + Thioredoxin  (cytosol)
   Genes: IB49_05710
   Note: Included by getKEGGModelForOrganism (using HMMs)

133. 2'-Deoxyguanosine 5'-diphosphate:oxidized-thioredoxin 2'-oxidoreductase (reversible) (R02019_REV_EXP_4), EC 1.17.4.1
   GDP + Thioredoxin -> H2O + Thioredoxin disulfide + dGDP  (cytosol)
   Genes: IB49_05710
   Note: Included by getKEGGModelForOrganism (using HMMs)

134. ATP:dGMP phosphotransferase (reversible) (R02090_REV), EC 2.7.4.8, 2.7.4.12
   ADP + dGDP -> ATP + dGMP  (cytosol)
   Genes: IB49_16065
   Note: Included by getKEGGModelForOrganism (using HMMs)

135. 2'-deoxyadenosine 5'-monophosphate phosphohydrolase (R02088), EC 3.1.3.5, 3.1.3.89
   H2O + dAMP -> Orthophosphate + Deoxyadenosine  (cytosol)
   Genes: IB49_08200
   Note: Included by getKEGGModelForOrganism (using HMMs)

136. ATP:dGDP phosphotransferase (reversible) (R01857_REV), EC 2.7.4.6
   ADP + dGTP -> ATP + dGDP  (cytosol)
   Genes: IB49_02820
   Note: Included by getKEGGModelForOrganism (using HMMs)

137. ATP:dIDP phosphotransferase (R03530), EC 2.7.4.6
   ATP + dIDP -> ADP + dITP  (cytosol)
   Genes: IB49_02820
   Note: Included by getKEGGModelForOrganism (using HMMs)

138. ATP:dIDP phosphotransferase (reversible) (R03530_REV), EC 2.7.4.6
   ADP + dITP -> ATP + dIDP  (cytosol)
   Genes: IB49_02820
   Note: Included by getKEGGModelForOrganism (using HMMs)

139. 2'-Deoxyinosine-5'-triphosphate pyrophosphohydrolase; (R03531), EC 3.6.1.66, 3.6.1.-
   H2O + dITP -> Diphosphate + H+ + 2'-Deoxyinosine 5'-phosphate  (cytosol)
   Genes: IB49_05200
   Note: Included by getKEGGModelForOrganism (using HMMs)